Model Exported from COBRA Toolbox (emilpaulitz/PCM): MetaCyc:L-ornithine biosynthesis I
Organism: an organism or community that the file does not name
13 reactions and 6 genes.

1. acetyl-CoA:L-glutamate N-acetyltransferase (R00259_EXP_1), EC 2.3.1.1
   [FA0705] CoA 2:0 [Acetyl coenzyme A] + Glutamate + H+, proton + 23.9241 prot_Q84JF4 → N-Acetyl-L-glutamate + CoA  (chloroplast)
   Genes: At2g22910
   Rhea 24292, 24293; KEGG R00259; MetaNetX MNXR190531

2. acetyl-CoA:L-glutamate N-acetyltransferase (reversible) (R00259_REV_EXP_1), EC 2.3.1.1
   N-Acetyl-L-glutamate + CoA + 23.9241 prot_Q84JF4 → [FA0705] CoA 2:0 [Acetyl coenzyme A] + Glutamate + H+, proton  (chloroplast)
   Genes: At2g22910
   Rhea 24292, 24293; KEGG R00259; MetaNetX MNXR190531

3. acetyl-CoA:L-glutamate N-acetyltransferase (R00259_EXP_2), EC 2.3.1.1
   [FA0705] CoA 2:0 [Acetyl coenzyme A] + Glutamate + H+, proton + 17.3483 prot_Q9ZUR7 → N-Acetyl-L-glutamate + CoA  (chloroplast)
   Genes: At2g37500
   Rhea 24292, 24293; KEGG R00259; MetaNetX MNXR190531

4. acetyl-CoA:L-glutamate N-acetyltransferase (reversible) (R00259_REV_EXP_2), EC 2.3.1.1
   N-Acetyl-L-glutamate + CoA + 17.3483 prot_Q9ZUR7 → [FA0705] CoA 2:0 [Acetyl coenzyme A] + Glutamate + H+, proton  (chloroplast)
   Genes: At2g37500
   Rhea 24292, 24293; KEGG R00259; MetaNetX MNXR190531

5. acetyl-CoA:L-glutamate N-acetyltransferase (R00259_EXP_3), EC 2.3.1.1
   [FA0705] CoA 2:0 [Acetyl coenzyme A] + Glutamate + H+, proton + 24.0011 prot_B5X4Z4 → N-Acetyl-L-glutamate + CoA  (chloroplast)
   Genes: At4g37670
   Rhea 24292, 24293; KEGG R00259; MetaNetX MNXR190531

6. acetyl-CoA:L-glutamate N-acetyltransferase (reversible) (R00259_REV_EXP_3), EC 2.3.1.1
   N-Acetyl-L-glutamate + CoA + 24.0011 prot_B5X4Z4 → [FA0705] CoA 2:0 [Acetyl coenzyme A] + Glutamate + H+, proton  (chloroplast)
   Genes: At4g37670
   Rhea 24292, 24293; KEGG R00259; MetaNetX MNXR190531

7. N2-Acetyl-L-ornithine:2-oxoglutarate aminotransferase (reversible) (R02283_REV), EC 2.6.1.11
   Glutamate + N-Acetyl-L-glutamate 5-semialdehyde + 7.27509 prot_G00289 → alpha-Ketoglutarate, 2-Oxoglutarate + H+, proton + N-Acetylornithine  (chloroplast)
   Genes: ATJea_1G72720
   Rhea 18049, 18050; KEGG R02283; MetaNetX MNXR95388

8. N2-Acetyl-L-ornithine:2-oxoglutarate aminotransferase (R02283), EC 2.6.1.11
   alpha-Ketoglutarate, 2-Oxoglutarate + H+, proton + N-Acetylornithine + 7.27509 prot_G00289 → Glutamate + N-Acetyl-L-glutamate 5-semialdehyde  (chloroplast)
   Genes: ATJea_1G72720
   Rhea 18049, 18050; KEGG R02283; MetaNetX MNXR95388

9. N-acetyl-L-glutamate-5-semialdehyde:NADP+ 5-oxidoreductase (phosphrylating) (R03443), EC 1.2.1.38
   NADP+ + Orthophosphate + H+, proton + N-Acetyl-L-glutamate 5-semialdehyde + 6.93603 prot_G00529 → NADPH + N-Acetyl-L-glutamate 5-phosphate  (chloroplast)
   Genes: ATJea_2G19800
   Rhea 21588, 21589; KEGG R03443; MetaNetX MNXR95530

10. ATP:N-acetyl-L-glutamate 5-phosphotransferase (reversible) (R02649_REV), EC 2.7.2.8
   Adenosine 5-diphosphate + N-Acetyl-L-glutamate 5-phosphate + 0.04492 prot_G00711 → Adenosine 5-triphosphate + H+, proton + N-Acetyl-L-glutamate  (chloroplast)
   Genes: ATJea_3G52860
   Rhea 14629, 14630; KEGG R02649; MetaNetX MNXR95256

11. ATP:N-acetyl-L-glutamate 5-phosphotransferase (R02649), EC 2.7.2.8
   Adenosine 5-triphosphate + H+, proton + N-Acetyl-L-glutamate + 0.04492 prot_G00711 → Adenosine 5-diphosphate + N-Acetyl-L-glutamate 5-phosphate  (chloroplast)
   Genes: ATJea_3G52860
   Rhea 14629, 14630; KEGG R02649; MetaNetX MNXR95256

12. N-acetyl-L-glutamate-5-semialdehyde:NADP+ 5-oxidoreductase (phosphrylating) (reversible) (R03443_REV), EC 1.2.1.38
   NADPH + N-Acetyl-L-glutamate 5-phosphate + 6.93603 prot_G00529 → NADP+ + Orthophosphate + H+, proton + N-Acetyl-L-glutamate 5-semialdehyde  (chloroplast)
   Genes: ATJea_2G19800
   Rhea 21588, 21589; KEGG R03443; MetaNetX MNXR95530

13. N2-acetyl-L-ornithine amidohydrolase (R00669), EC 3.5.1.14, 3.5.1.16
   H2O, water + N-Acetylornithine + 0.448082 prot_standard → Acetate + L-Ornithine + H+, proton  (chloroplast)
   Rhea 15941, 15942; KEGG R00669; MetaNetX MNXR95377
   Note: Evidence and GPR from Uniprot or BRENDA

Genes: At2g22910, At2g37500, At4g37670, ATJea_1G72720, ATJea_3G52860, ATJea_2G19800